Cardiolipin Biosynthesis CL(a-13:0/i-16:0/i-12:0/i-18:0) (SMP0046664, PW047570)

Organism: Homo sapiens
Category: Disease

Steps:
1. NADH + Dihydroxyacetone phosphate + Hydrogen Ion => NAD + Glycerol 3-phosphate; enzyme: Glycerol-3-phosphate dehydrogenase [NAD(+)], cytoplasmic (GPD1)
2. Anteisotridecanoyl-CoA + Glycerol 3-phosphate => Coenzyme A + LPA(a-13:0/0:0); enzyme: Glycerol-3-phosphate acyltransferase 1, mitochondrial (GPAM)
3. Isohexadecanoyl-CoA + LPA(a-13:0/0:0) => Coenzyme A + PA(a-13:0/i-16:0); enzyme: 1-acyl-sn-glycerol-3-phosphate acyltransferase epsilon (AGPAT5)
4. Cytidine triphosphate + PA(a-13:0/i-16:0) => CDP-DG(a-13:0/i-16:0) + Pyrophosphate; enzyme: Phosphatidate cytidylyltransferase 2 (CDS2); EC 2.7.7.41
5. CDP-DG(a-13:0/i-16:0) + Glycerol 3-phosphate => Cytidine monophosphate + PGP(a-13:0/i-16:0); enzyme: CDP-diacylglycerol--glycerol-3-phosphate 3-phosphatidyltransferase, mitochondrial (PGS1); EC 2.7.8.5
6. Water + PGP(a-13:0/i-16:0) => Phosphate + PG(a-13:0/i-16:0); enzyme: Phosphatidylglycerophosphatase and protein-tyrosine phosphatase 1 (PTPMT1)
7. CDP-DG(i-12:0/i-18:0) + PG(a-13:0/i-16:0) => Cytidine monophosphate + CL(a-13:0/i-16:0/i-12:0/i-18:0); enzyme: Cardiolipin synthase (CRLS1)

Linked pathways:
Glycolysis via Dihydroxyacetone phosphate

Proteins:
Phosphatidate cytidylyltransferase 2 (CDS2, O95674); Cardiolipin synthase (CRLS1, Q9UJA2); CDP-diacylglycerol--glycerol-3-phosphate 3-phosphatidyltransferase, mitochondrial (PGS1, Q32NB8); Glycerol-3-phosphate acyltransferase 1, mitochondrial (GPAM, Q9HCL2); Glycerol-3-phosphate dehydrogenase [NAD(+)], cytoplasmic (GPD1, P21695); Phosphatidylglycerophosphatase and protein-tyrosine phosphatase 1 (PTPMT1, Q8WUK0); 1-acyl-sn-glycerol-3-phosphate acyltransferase epsilon (AGPAT5, Q9NUQ2)

Metabolites:
Anteisotridecanoyl-CoA; CDP-DG(a-13:0/i-16:0); CDP-DG(i-12:0/i-18:0); CL(a-13:0/i-16:0/i-12:0/i-18:0); Coenzyme A; Cytidine monophosphate; Cytidine triphosphate; Dihydroxyacetone phosphate; Glycerol 3-phosphate; Hydrogen Ion; Isohexadecanoyl-CoA; LPA(a-13:0/0:0); NAD; NADH; PA(a-13:0/i-16:0); PG(a-13:0/i-16:0); PGP(a-13:0/i-16:0); Phosphate; Pyrophosphate; Water

Description:
Cardiolipin (CL) is an important component of the inner mitochondrial membrane where it constitutes about 20% of the total lipid composition. It is essential for the optimal function of numerous enzymes that are involved in mitochondrial energy metabolism. (Wikipedia) Cardiolipin biosynthesis occurs mainly in the mitochondria, but there also exists an alternative synthesis route for CDP-diacylglycerol that takes place in the endoplasmic reticulum. This second route may supplement this pathway. All membrane-localized enzymes are coloured dark green in the image. First, dihydroxyacetone phosphate (or glycerone phosphate) from glycolysis is used by the cytosolic enzyme glycerol-3-phosphate dehydrogenase [NAD(+)] to synthesize sn-glycerol 3-phosphate. Second, the mitochondrial outer membrane enzyme glycerol-3-phosphate acyltransferase esterifies an acyl-group to the sn-1 position of sn-glycerol 3-phosphate to form 1-acyl-sn-glycerol 3-phosphate (lysophosphatidic acid or LPA). Third, the enzyme 1-acyl-sn-glycerol-3-phosphate acyltransferase converts LPA into phosphatidic acid (PA or 1,2-diacyl-sn-glycerol 3-phosphate) by esterifying an acyl-group to the sn-2 position of the glycerol backbone. PA is then transferred to the inner mitochondrial membrane to continue cardiolipin synthesis. Fourth, magnesium-dependent phosphatidate cytidylyltransferase catalyzes the conversion of PA into CDP-diacylglycerol. Fifth, CDP-diacylglycerol--glycerol-3-phosphate 3-phosphatidyltransferase synthesizes phosphatidylglycerophosphate (PGP). Sixth, phosphatidylglycerophosphatase and protein-tyrosine phosphatase dephosphorylates PGP to form phosphatidylglycerol (PG). Last, cardiolipin synthase catalyzes the synthesis of cardiolipin by transferring a phosphatidyl group from a second CDP-diacylglycerol to PG. It requires a divalent metal cation cofactor. Newly synthesized cardiolipins undergo remodeling, a process carried out by the enzyme tafazzin. A mutated tafazzin gene disrupts this post-synthetic remodeling and causes Barth syndrome (BTHS), an X-linked human disease (PMID: 16973164). BTHS patients seem to lack acyl specificity and consequently, many potential cardiolipin species can exist (PMID: 16226238).

References:
PMID 16678169, PMID 21173190, PMID 22409430, PMID 18238778, PMID 16460752, PMID 24549054, PMID 7772607, PMID 14702039, PMID 17974005